Inositol phosphate metabolism in [Eubacterium] siraeum (metagenomic species pangenome msp_0053)
Subsystem of Gut microbiome atlas model msp_0053, a genome-scale metabolic model of [Eubacterium] siraeum (metagenomic species pangenome msp_0053). It holds 3 reactions.
The model file names no subsystems; reactions are grouped by the subsystem or pathway that their identifiers have in BiGG, VMH, KEGG or MetaCyc, so a group may be only a fragment of its pathway.

- H2O + Inositol 1-phosphate -> Phosphate + H+ + L-Inositol in the cytosol. myo-Inositol 1-phosphate phosphahydrolase (EC 3.1.3.25), no gene assigned.
- H2O + Inositol 4-phosphate -> Phosphate + H+ + L-Inositol in the cytosol. myo-Inositol 4-phosphate phosphahydrolase (EC 3.1.3.25), no gene assigned.
- ATP + 5-Dehydro-2-deoxy-D-gluconate -> ADP + DKHP in the cytosol. ATP:5-dehydro-2-deoxy-D-gluconate 6-phosphotransferase (EC 2.7.1.92), no gene assigned.